# Cardiolipin Biosynthesis CL(a-13:0/i-22:0/a-21:0/i-17:0) (SMP0048560, PW049467)

Organism: Homo sapiens
Category: Disease

## Summary
Cardiolipin (CL) is an important component of the inner mitochondrial membrane where it constitutes about 20% of the total lipid composition. It is essential for the optimal function of numerous enzymes that are involved in mitochondrial energy metabolism. (Wikipedia) Cardiolipin biosynthesis occurs mainly in the mitochondria, but there also exists an alternative synthesis route for CDP-diacylglycerol that takes place in the endoplasmic reticulum. This second route may supplement this pathway. All membrane-localized enzymes are coloured dark green in the image. First, dihydroxyacetone phosphate (or glycerone phosphate) from glycolysis is used by the cytosolic enzyme glycerol-3-phosphate dehydrogenase [NAD(+)] to synthesize sn-glycerol 3-phosphate. Second, the mitochondrial outer membrane enzyme glycerol-3-phosphate acyltransferase esterifies an acyl-group to the sn-1 position of sn-glycerol 3-phosphate to form 1-acyl-sn-glycerol 3-phosphate (lysophosphatidic acid or LPA). Third, the enzyme 1-acyl-sn-glycerol-3-phosphate acyltransferase converts LPA into phosphatidic acid (PA or 1,2-diacyl-sn-glycerol 3-phosphate) by esterifying an acyl-group to the sn-2 position of the glycerol backbone. PA is then transferred to the inner mitochondrial membrane to continue cardiolipin synthesis. Fourth, magnesium-dependent phosphatidate cytidylyltransferase catalyzes the conversion of PA into CDP-diacylglycerol. Fifth, CDP-diacylglycerol--glycerol-3-phosphate 3-phosphatidyltransferase synthesizes phosphatidylglycerophosphate (PGP). Sixth, phosphatidylglycerophosphatase and protein-tyrosine phosphatase dephosphorylates PGP to form phosphatidylglycerol (PG). Last, cardiolipin synthase catalyzes the synthesis of cardiolipin by transferring a phosphatidyl group from a second CDP-diacylglycerol to PG. It requires a divalent metal cation cofactor. Newly synthesized cardiolipins undergo remodeling, a process carried out by the enzyme tafazzin. A mutated tafazzin gene disrupts this post-synthetic remodeling and causes Barth syndrome (BTHS), an X-linked human disease (PMID: 16973164). BTHS patients seem to lack acyl specificity and consequently, many potential cardiolipin species can exist (PMID: 16226238).

## Proteins
Phosphatidate cytidylyltransferase 2 (CDS2, O95674); Cardiolipin synthase (CRLS1, Q9UJA2); CDP-diacylglycerol--glycerol-3-phosphate 3-phosphatidyltransferase, mitochondrial (PGS1, Q32NB8); Glycerol-3-phosphate acyltransferase 1, mitochondrial (GPAM, Q9HCL2); Glycerol-3-phosphate dehydrogenase [NAD(+)], cytoplasmic (GPD1, P21695); Phosphatidylglycerophosphatase and protein-tyrosine phosphatase 1 (PTPMT1, Q8WUK0); 1-acyl-sn-glycerol-3-phosphate acyltransferase epsilon (AGPAT5, Q9NUQ2)

## Metabolites
Anteisotridecanoyl-CoA; CDP-DG(a-13:0/i-22:0); CDP-DG(a-21:0/i-17:0); CL(a-13:0/i-22:0/a-21:0/i-17:0); Coenzyme A; Cytidine monophosphate; Cytidine triphosphate; Dihydroxyacetone phosphate; Glycerol 3-phosphate; Hydrogen Ion; Isodocosanoyl-CoA; LPA(a-13:0/0:0); NAD; NADH; PA(a-13:0/i-22:0); PG(a-13:0/i-22:0); PGP(a-13:0/i-22:0); Phosphate; Pyrophosphate; Water

## Reactions and transport
1. NADH + Dihydroxyacetone phosphate + Hydrogen Ion => NAD + Glycerol 3-phosphate; enzyme: Glycerol-3-phosphate dehydrogenase [NAD(+)], cytoplasmic (GPD1)
2. Anteisotridecanoyl-CoA + Glycerol 3-phosphate => Coenzyme A + LPA(a-13:0/0:0); enzyme: Glycerol-3-phosphate acyltransferase 1, mitochondrial (GPAM)
3. LPA(a-13:0/0:0) + Isodocosanoyl-CoA => Coenzyme A + PA(a-13:0/i-22:0); enzyme: 1-acyl-sn-glycerol-3-phosphate acyltransferase epsilon (AGPAT5)
4. Cytidine triphosphate + PA(a-13:0/i-22:0) => CDP-DG(a-13:0/i-22:0) + Pyrophosphate; enzyme: Phosphatidate cytidylyltransferase 2 (CDS2); EC 2.7.7.41
5. CDP-DG(a-13:0/i-22:0) + Glycerol 3-phosphate => PGP(a-13:0/i-22:0) + Cytidine monophosphate; enzyme: CDP-diacylglycerol--glycerol-3-phosphate 3-phosphatidyltransferase, mitochondrial (PGS1); EC 2.7.8.5
6. PGP(a-13:0/i-22:0) + Water => PG(a-13:0/i-22:0) + Phosphate; enzyme: Phosphatidylglycerophosphatase and protein-tyrosine phosphatase 1 (PTPMT1)
7. PG(a-13:0/i-22:0) + CDP-DG(a-21:0/i-17:0) => Cytidine monophosphate + CL(a-13:0/i-22:0/a-21:0/i-17:0); enzyme: Cardiolipin synthase (CRLS1)

## Linked pathways
Glycolysis via Dihydroxyacetone phosphate

## References
PMID 16678169, PMID 21173190, PMID 22409430, PMID 18238778, PMID 16460752, PMID 24549054, PMID 7772607, PMID 14702039, PMID 17974005